AGORA2 Streptococcus pneumoniae SP195: Terpenoid backbone biosynthesis
Organism: Streptococcus pneumoniae SP195
9 reactions and 1 gene.

1. 1-deoxy-D-xylulose 5-phosphate synthase, EC 4.1.3.37
   Glyceraldehyde 3-phosphate + H+ + Pyruvate -> CO2 + 1-deoxy-D-xylulose 5-phosphate  (cytosol)
   MetaNetX MNXR55306

2. 1-deoxy-D-xylulose reductoisomerase, EC 1.1.1.267
   1-deoxy-D-xylulose 5-phosphate + H+ + NADPH -> 2-C-methyl-D-erythritol 4-phosphate + NADP+  (cytosol)

3. 2-C-methyl-D-erythritol 4-phosphate cytidylyltransferase, EC 2.7.7.60
   2-C-methyl-D-erythritol 4-phosphate + CTP + H+ -> 4-(cytidine 5-diphospho)-2-C-methyl-D-erythritol + Diphosphate  (cytosol)
   Genes: SP195_RS08960
   MetaNetX MNXR69431

4. 4-(cytidine 5-diphospho)-2-C-methyl-D-erythritol kinase, EC 2.7.1.148
   4-(cytidine 5-diphospho)-2-C-methyl-D-erythritol + ATP -> 2-phospho-4-(cytidine 5-diphospho)-2-C-methyl-D-erythritol + ADP + H+  (cytosol)
   MetaNetX MNXR1102

5. 2-C-methyl-D-erythritol 2,4-cyclodiphosphate synthase, EC 4.6.1.12
   2-phospho-4-(cytidine 5-diphospho)-2-C-methyl-D-erythritol -> 2-C-methyl-D-erythritol 2,4-cyclodiphosphate + CMP  (cytosol)
   MetaNetX MNXR3474

6. 2C-methyl-D-erythritol 2,4 cyclodiphosphate dehydratase, EC 1.17.7.1
   2-C-methyl-D-erythritol 2,4-cyclodiphosphate + NADH -> 1-hydroxy-2-methyl-2-(E)-butenyl 4-diphosphate + H2O + NAD+  (cytosol)
   MetaNetX MNXR55700

7. 1-hydroxy-2-methyl-2-(E)-butenyl 4-diphosphate reductase (dmpp), EC 1.17.1.2
   1-hydroxy-2-methyl-2-(E)-butenyl 4-diphosphate + H+ + NADH -> Dimethylallyl diphosphate + H2O + NAD+  (cytosol)
   MetaNetX MNXR68731

8. prenyl transferase, EC 2.5.1.30
   Farnesyl diphosphate + 4 Isopentenyl diphosphate -> all-trans-Heptaprenyl diphosphate + 4 Diphosphate  (cytosol)

9. all-trans-Heptaprenyltransferase, EC 2.5.1.90
   all-trans-Heptaprenyl diphosphate + Isopentenyl diphosphate -> all-trans-Octaprenyl diphosphate + Diphosphate  (cytosol)
   MetaNetX MNXR74518